AGORA 1.03 Prevotella shahii JCM 12083: Starch and sucrose metabolism
Organism: Prevotella shahii JCM 12083
13 reactions and 17 genes.

- Maltose + maltotriose => D-glucose + Maltotetraose in the cytosol. Amylomaltase (maltotriose) (EC 2.4.1.25), encoded by g.242275.CDS.1802 or g.242275.CDS.1432.
- H2O + alpha-Methyl-D-glucoside <=> D-glucose + methanol in the cytosol. beta-glucosidase (methyl-alpha-D-glucoside), encoded by g.242275.CDS.1305 or g.242275.CDS.1224 or g.242275.CDS.1563 or g.242275.CDS.81 or g.242275.CDS.1322.
- H2O + beta-Methylglucoside <=> D-glucose + methanol in the cytosol. beta-glucosidase, encoded by g.242275.CDS.1563 or g.242275.CDS.81 or g.242275.CDS.1322 or g.242275.CDS.1305 or g.242275.CDS.1224.
- Maltose + Maltotetraose => D-glucose + maltopentaose in the cytosol. Amylomaltase (maltotetraose) (EC 2.4.1.25), encoded by g.242275.CDS.1432 or g.242275.CDS.1802.
- Maltose + maltopentaose => D-glucose + Maltohexaose in the cytosol. Amylomaltase (maltopentaose) (EC 2.4.1.25), encoded by g.242275.CDS.1802 or g.242275.CDS.1432.
- Maltose + Maltohexaose => D-glucose + maltoheptaose in the cytosol. Amylomaltase (maltohexaose) (EC 2.4.1.25), encoded by g.242275.CDS.1432 or g.242275.CDS.1802.
- cellobiose + H2O => 2 D-glucose in the cytosol. 1,4-beta-D-Glucan glucohydrolase (EC 3.2.1.21, 3.2.1.74), encoded by g.242275.CDS.1322 or g.242275.CDS.1563 or g.242275.CDS.81 or g.242275.CDS.1305 or g.242275.CDS.1224.
- cellobiose + H2O <=> 2 beta D-glucose in the cytosol. 1,4-beta-D-Glucan glucohydrolase, reversible, encoded by g.242275.CDS.1305 or g.242275.CDS.1224 or g.242275.CDS.1563 or g.242275.CDS.81 or g.242275.CDS.1322.
- H2O + Sucrose 6-phosphate => D-Fructose + D-Glucose 6-phosphate in the cytosol. beta-fructofuranosidase (EC 3.2.1.26), encoded by g.242275.CDS.1746.
- Glycogen + phosphate => D-Glucose 1-phosphate in the cytosol. glycogen phosphorylase, encoded by g.242275.CDS.152.
- 3-Phospho-D-glyceroyl phosphate + D-Glucose 1-phosphate <=> 3-Phospho-D-glycerate + Alpha-D-Glucose 1,6-bisphosphate in the cytosol. 3 phospho D glyceroyl phosphate alpha D glucose 1 phosphate 6 phosphotransferase, encoded by g.242275.CDS.1687 or g.242275.CDS.1130.
- H2O + Maltose => 2 D-glucose in the cytosol. Alpha-Glucosidase (EC 3.2.1.20), encoded by (g.242275.CDS.1892 or g.242275.CDS.1944 or g.242275.CDS.1998) or (g.242275.CDS.1474 or g.242275.CDS.1295).
- Acetyl-CoA + Maltose <=> Acetyl-maltose + CoA in the cytosol. maltose O-acetyltransferase (EC 2.3.1.79), encoded by g.242275.CDS.2216.

Genes: g.242275.CDS.1802, g.242275.CDS.1432, g.242275.CDS.1322, g.242275.CDS.1563, g.242275.CDS.81, g.242275.CDS.1305, g.242275.CDS.1224, g.242275.CDS.1746, g.242275.CDS.1687, g.242275.CDS.1130, g.242275.CDS.152, g.242275.CDS.1892, g.242275.CDS.1944, g.242275.CDS.1998, g.242275.CDS.1474, g.242275.CDS.1295, g.242275.CDS.2216